rk_E_siliculosus (natJimenez/eukaryo_methods): Chlorocyclohexane and chlorobenzene degradation
Organism: an organism or community that the file does not name
3 reactions.
The model file names no subsystems; reactions are grouped by the subsystem or pathway that their identifiers have in BiGG, VMH, KEGG or MetaCyc, so a group may be only a fragment of its pathway.

1. MNXR108928
   2-Chloro-2,5-dihydro-5-oxofuran-2-acetate <=> Hydrochloric acid + cis-4-Carboxymethylenebut-2-en-4-olide  (system)
   KEGG R04500
   Note: Included by getKEGGModelForOrganism (using HMMs). Spontaneous reaction

2. MNXR109624
   Hydrochloric acid + 1,2,4-Trichlorobenzene <=> 1,3,4,6-Tetrachloro-1,4-cyclohexadiene  (system)
   Rhea 56619; KEGG R05483
   Note: Included by getKEGGModelForOrganism (using HMMs). Spontaneous reaction

3. MNXR109625
   2,4,5-Trichloro-2,5-cyclohexadiene-1-ol <=> Hydrochloric acid + 2,5-Dichlorophenol  (system)
   KEGG R05484
   Note: Included by getKEGGModelForOrganism (using HMMs). Spontaneous reaction